# Cardiolipin Biosynthesis CL(20:5(5Z,8Z,11Z,14Z,17Z)/20:2(11Z,14Z)/18:4(6Z,9Z,12Z,15Z)/16:1(9Z)) (SMP0247245)

Organism: Homo sapiens
Category: Metabolite Pathway / Metabolic

## Reactions among these elements
1. Dihydroxyacetone phosphate + NADH => Glycerol 3-phosphate + NAD; catalyst: Glycerol-3-phosphate dehydrogenase [NAD(+)], cytoplasmic (GPD1)
2. Eicosapentaenoyl-CoA + Glycerol 3-phosphate => Coenzyme A + LysoPA(20:5(5Z,8Z,11Z,14Z,17Z)/0:0); catalyst: Glycerol-3-phosphate acyltransferase (GPAM)

## Proteins
Glycerol-3-phosphate dehydrogenase [NAD(+)], cytoplasmic (GPD1, P21695); 1-Acyl-sn-glycerol-3-phosphate acyltransferase epsilon (AGPAT5, Q9NUQ2); Phosphatidate cytidylyltransferase 2 (CDS2, O95674); CDP-diacylglycerol--glycerol-3-phosphate 3-phosphatidyltransferase, mitochondrial (PGS1, Q32NB8); Phosphatidylglycerophosphatase and protein-tyrosine phosphatase 1 (PTPMT1, Q8WUK0); Cardiolipin synthase (CRLS1, Q9UJA2); Glycerol-3-phosphate acyltransferase

## Genes in the diagram
GPAM

## Metabolites
Coenzyme A; Cytidine monophosphate; Cytidine triphosphate; Dihydroxyacetone phosphate; Eicosadienoyl-CoA; Eicosapentaenoyl-CoA; Glycerol 3-phosphate; Hydrogen Ion; LysoPA(20:5(5Z,8Z,11Z,14Z,17Z)/0:0); NAD; NADH; PA(20:5(5Z,8Z,11Z,14Z,17Z)/20:2(11Z,14Z)); PG(16:0/16:0); Phosphate; Pyrophosphate; Water

## Summary
Cardiolipin (CL) is an important component of the inner mitochondrial membrane where it constitutes about 20% of the total lipid composition. It is essential for the optimal function of numerous enzymes that are involved in mitochondrial energy metabolism (Wikipedia). Cardiolipin biosynthesis occurs mainly in the mitochondria, but there also exists an alternative synthesis route for CDP-diacylglycerol that takes place in the endoplasmic reticulum. This second route may supplement this pathway. All membrane-localized enzymes are coloured dark green in the image. First, dihydroxyacetone phosphate (or glycerone phosphate) from glycolysis is used by the cytosolic enzyme glycerol-3-phosphate dehydrogenase [NAD(+)] to synthesize sn-glycerol 3-phosphate. Second, the mitochondrial outer membrane enzyme glycerol-3-phosphate acyltransferase esterifies an acyl-group to the sn-1 position of sn-glycerol 3-phosphate to form 1-acyl-sn-glycerol 3-phosphate (lysophosphatidic acid or LPA). Third, the enzyme 1-acyl-sn-glycerol-3-phosphate acyltransferase converts LPA into phosphatidic acid (PA or 1,2-diacyl-sn-glycerol 3-phosphate) by esterifying an acyl-group to the sn-2 position of the glycerol backbone. PA is then transferred to the inner mitochondrial membrane to continue cardiolipin synthesis. Fourth, magnesium-dependent phosphatidate cytidylyltransferase catalyzes the conversion of PA into CDP-diacylglycerol. Fifth, CDP-diacylglycerol--glycerol-3-phosphate 3-phosphatidyltransferase synthesizes phosphatidylglycerophosphate (PGP). Sixth, phosphatidylglycerophosphatase and protein-tyrosine phosphatase dephosphorylates PGP to form phosphatidylglycerol (PG). Last, cardiolipin synthase catalyzes the synthesis of cardiolipin by transferring a phosphatidyl group from a second CDP-diacylglycerol to PG. It requires a divalent metal cation cofactor.

## References
PMID 16678169, PMID 21173190, PMID 22409430, PMID 18238778, PMID 16460752, PMID 24549054, PMID 7772607, PMID 14702039, PMID 17974005